Pathway: Base excision repair - Mycobacterium tuberculosis variant bovis BCG ATCC 35743
KEGG pathway mbx03410
Organism: Mycobacterium tuberculosis variant bovis BCG ATCC 35743 (Prokaryotes > Bacteria > Actinomycetota > Mycobacterium)
The steps and any description are KEGG's general ones. This genome's genes are matched to them by orthology.
Only part of this genome's gene assignments is listed here.
Class: Genetic Information Processing > Replication and repair

Base excision repair (BER) is the predominant DNA damage repair pathway for the processing of small base lesions, derived from oxidation and alkylation damages. BER is normally defined as DNA repair initiated by lesion-specific DNA glycosylases and completed by either of the two sub-pathways: short-patch BER where only one nucleotide is replaced and long-patch BER where 2-13 nucleotides are replaced. Each sub-pathway of BER relies on the formation of protein complexes that assemble at the site of the DNA lesion and facilitate repair in a coordinated fashion. This process of complex formation appears to provide an increase in specificity and efficiency to the BER pathway, thereby facilitating the maintenance of genome integrity by preventing the accumulation of highly toxic repair intermediates.

## Genes
BCGT_0199: Exodeoxyribonuclease III [K01142; EC 3.1.11.2]
BCGT_0461: Endonuclease IV [K01151; EC 3.1.21.2]
BCGT_1041: DNA-3-methyladenine glycosylase [K01246; EC 3.2.2.20]
BCGT_2857: DNA ligase [K01972; EC 6.5.1.2]
BCGT_1442: DNA polymerase I [K02335; EC 2.7.7.7]
BCGT_3459: A/G-specific adenine glycosylase [K03575; EC 3.2.2.31]
BCGT_2816: Uracil-DNA glycosylase, family 1 [K03648; EC 3.2.2.27]
BCGT_1501: DNA-3-methyladenine glycosylase II [K03652; EC 3.2.2.21]
BCGT_2297: Formamidopyrimidine-DNA glycosylase [K05522; EC 3.2.2.-, 4.2.99.18]
BCGT_3160: Formamidopyrimidine-DNA glycosylase [K05522; EC 3.2.2.-, 4.2.99.18]
BCGT_2763: Formamidopyrimidine-DNA glycosylase [K10563; EC 3.2.2.23, 4.2.99.18]
BCGT_3534: Endonuclease III [K10773; EC 3.2.2.-, 4.2.99.18]
BCGT_1150: Methylated-DNA--protein-cysteine methyltransferase [K13529; EC 3.2.2.21]
BCGT_1089: Uracil-DNA glycosylase, family 5 [K21929; EC 3.2.2.27]
